Path2Models BMID000000141219: Carotenoid biosynthesis
Organism: Staphylococcus aureus (strain Mu3 / ATCC 700698)
8 reactions and 5 genes.
The model assigns no subsystems; reactions are grouped by the KEGG pathway of their KEGG reaction, so a group may be only a fragment of its pathway. Arrows are two-way because the pipeline did not curate directions.

- 4 H2O + 4,4'-diaponeurosporenoate + 3 an oxidized electron acceptor <-> all-trans-4,4'-diaponeurosporene + 3 AH2 + 3 dioxygen in the intracellular. 4,4'-diaponeurosporene,AH2:oxygen 4-oxidoreductase (EC 1.14.99.44), encoded by SAHV_2548.
- 15-cis-4,4'-diapophytoene + 3 FAD <-> all-trans-4,4'-diaponeurosporene + 3 FADH2 in the intracellular. 4,4'-diapophytoene:FAD oxidoreductase (EC 1.3.8.2), encoded by SAHV_2545.
- H(+) + all-trans-4,4'-diapolycopene + FADH2 <-> H(+) + all-trans-4,4'-diaponeurosporene + FAD in the intracellular. 4,4'-diapophytoene:FAD oxidoreductase (EC 1.3.8.-, 1.3.8.2), encoded by SAHV_2545.
- 6 H2O + 4,4'-diapolycopenedial + 4 an oxidized electron acceptor <-> all-trans-4,4'-diapolycopene + 4 AH2 + 4 dioxygen in the intracellular. 4,4'-diapolycopene,AH2:oxygen oxidoreductase (4,4'-hydroxylating) (EC 1.14.99.44), encoded by SAHV_2548.
- 4,4'-diaponeurosporenoate <-> glucosyl-4,4'-diaponeurosporenoate in the intracellular. 4,4'-diaponeurosporenoate glucosyltransferase (EC 2.4.1.-), encoded by SAHV_2547.
- glucosyl-4,4'-diaponeurosporenoate <-> staphyloxanthin in the intracellular. R07656 (EC 2.3.1.-), encoded by SAHV_2549.
- 2 Farnesyl diphosphate <-> diphosphate(3-) + presqualene diphosphate in the intracellular. farnesyl-diphosphate:farnesyl-diphosphate farnesyltransferase (EC 2.5.1.-, 2.5.1.103, 2.5.1.21, 2.5.1.96), encoded by SAHV_2546.
- diphosphate(3-) + 15-cis-4,4'-diapophytoene <-> presqualene diphosphate in the intracellular. presqualene-diphosphate diphosphate-lyase (15-cis-4,4'-diapophytoene-forming) (EC 2.5.1.96), encoded by SAHV_2546.

Genes: SAHV_2548, SAHV_2549, SAHV_2547, SAHV_2545, SAHV_2546